One subsystem of sci_primary_model (kaist-sbml/gem), a genome-scale metabolic model of an organism or community that the file does not name: 8 reactions and 7 genes.

- apoprotein + CoA → Adenosine 3',5'-bisphosphate + H+ + acyl carrier protein in the cytoplasm. acyl-carrier protein synthase (EC 2.7.8.7), encoded by B446_22240.
- H2O + 3-Methyl-2-oxobutanoate + 5,10-Methylenetetrahydrofolate → 5,6,7,8-Tetrahydrofolate + 2-Dehydropantoate in the cytoplasm. 3-methyl-2-oxobutanoate hydroxymethyltransferase (EC 2.1.2.11), encoded by B446_11855.
- NADPH + 2-Dehydropantoate + H+ → NADP+ + (R)-Pantoate in the cytoplasm. 2-dehydropantoate 2-reductase (EC 1.1.1.169), encoded by SCO6562.
- (R)-Pantothenate + ATP → ADP + H+ + D-4'-Phosphopantothenate in the cytoplasm. pantothenate kinase (EC 2.7.1.33), encoded by B446_20805.
- L-Cysteine + D-4'-Phosphopantothenate + CTP → Diphosphate + N-((R)-4-Phosphopantothenoyl)-L-cysteine + CMP + H+ in the cytoplasm. phosphopantothenate-cysteine ligase (EC 6.3.2.5), encoded by B446_07630.
- N-((R)-4-Phosphopantothenoyl)-L-cysteine + H+ → Pantetheine 4'-phosphate + CO2 in the cytoplasm. phosphopantothenoylcysteine decarboxylase (EC 4.1.1.36), encoded by B446_07630.
- Pantetheine 4'-phosphate + ATP + H+ → Diphosphate + Dephospho-CoA in the cytoplasm. pantetheine-phosphate adenylyltransferase (EC 2.7.7.3), encoded by B446_26165.
- Dephospho-CoA + ATP → H+ + ADP + CoA in the cytoplasm. dephospho-CoA kinase (EC 2.7.1.24), encoded by B446_10385.

Subsystem: Pantothenate and CoA biosynthesis